One subsystem of RAW264_7_v3 (chebaleksandr/MACROPHAGE_BI_2018), a genome-scale metabolic model of Mus musculus: 31 reactions.

reaction | equation | compartment | EC | gene rule | PMID
R group coenzyme a ligase | R total + CoA <=> R total Coenzyme A | cytoplasm | - | - | -
R group to palmitate conversion | R total Coenzyme A <=> Palmitoyl-CoA (n-C16:0CoA) | cytoplasm | - | - | -
R group artificial flux | Palmitoyl-CoA (n-C16:0CoA) => R group 1 Coenzyme A homo sapiens | cytoplasm | - | - | -
R total flux | R group 1 Coenzyme A homo sapiens => R total Coenzyme A | cytoplasm | - | - | -
R total flux 3 position | R group 1 Coenzyme A homo sapiens + R group 2 Coenzyme A homo sapiens => 2 R total 3 Coenzyme A | cytoplasm | - | - | -
R group to palmitate conversion | R total 3 Coenzyme A <=> Palmitoyl-CoA (n-C16:0CoA) | cytoplasm | - | - | -
R group to palmitate conversion | R total 2 coenzyme A <=> Palmitoyl-CoA (n-C16:0CoA) | cytoplasm | - | - | -
R group coenzyme a ligase | R total 2 position + CoA <=> R total 2 coenzyme A | cytoplasm | - | - | -
R group artificial flux (C16:1) | FADH2 [mitochondrion] + Hexadecenoyl-CoA (n-C16:1CoA) [cytoplasm] => R group 1 Coenzyme A homo sapiens [cytoplasm] + FAD [mitochondrion] | several | - | - | -
R group artificial flux | Tetradecanoyl-CoA (n-C14:0CoA) => 0.875 R group 1 Coenzyme A homo sapiens | cytoplasm | - | - | -
R group artificial flux | 3 FADH2 [mitochondrion] + 2 H+ [mitochondrion] + 2 NADPH [mitochondrion] + timnodonyl coenzyme A [cytoplasm] => 1.25 R group 2 Coenzyme A homo sapiens [cytoplasm] + 3 FAD [mitochondrion] + 2 NADP+ [mitochondrion] | several | - | - | -
R group artificial flux | docosa-4;7;10;13;16-pentaenoyl coenzyme A [cytoplasm] + 3 FADH2 [mitochondrion] + 2 H+ [mitochondrion] + 2 NADPH [mitochondrion] => 1.375 R group 2 Coenzyme A homo sapiens [cytoplasm] + 3 FAD [mitochondrion] + 2 NADP+ [mitochondrion] | several | - | - | -
R group artificial flux | cervonyl coenzyme A [cytoplasm] + 3 FADH2 [mitochondrion] + 3 H+ [mitochondrion] + 3 NADPH [mitochondrion] => 1.375 R group 2 Coenzyme A homo sapiens [cytoplasm] + 3 FAD [mitochondrion] + 3 NADP+ [mitochondrion] | several | - | - | -
R group artificial flux | Stearoyl-CoA (n-C18:0CoA) => 1.125 R group 3 Coenzyme A homo sapiens | cytoplasm | - | - | -
R total flux | R group 3 Coenzyme A homo sapiens => R total Coenzyme A | cytoplasm | - | - | -
R group artificial flux | FADH2 [mitochondrion] + Octadecenoyl-CoA (n-C18:1CoA) [cytoplasm] => 1.125 R group 3 Coenzyme A homo sapiens [cytoplasm] + FAD [mitochondrion] | several | - | - | -
R group artificial flux | FADH2 [mitochondrion] + vaccenyl coenzyme A [cytoplasm] => 1.125 R group 3 Coenzyme A homo sapiens [cytoplasm] + FAD [mitochondrion] | several | - | - | -
R group artificial flux | 2 FADH2 [mitochondrion] + linoelaidyl coenzyme A [cytoplasm] => 1.125 R group 3 Coenzyme A homo sapiens [cytoplasm] + 2 FAD [mitochondrion] | several | - | - | -
R group artificial flux | FADH2 [mitochondrion] + Hexadecenoyl-CoA (n-C16:1CoA) [cytoplasm] => R group 4 Coenzyme A homo sapiens [cytoplasm] + FAD [mitochondrion] | several | - | - | -
R total flux | R group 4 Coenzyme A homo sapiens => R total Coenzyme A | cytoplasm | - | - | -
R group artificial flux | FADH2 [mitochondrion] + Octadecenoyl-CoA (n-C18:1CoA) [cytoplasm] => 1.125 R group 4 Coenzyme A homo sapiens [cytoplasm] + FAD [mitochondrion] | several | - | - | -
R group artificial flux | 2 FADH2 [mitochondrion] + linoelaidyl coenzyme A [cytoplasm] => 1.125 R group 4 Coenzyme A homo sapiens [cytoplasm] + 2 FAD [mitochondrion] | several | - | - | -
R group artificial flux | FADH2 [mitochondrion] + nervonyl coenzyme A [cytoplasm] => 1.5 R group 4 Coenzyme A homo sapiens [cytoplasm] + FAD [mitochondrion] | several | - | - | -
R group artificial flux | FADH2 [mitochondrion] + trans-Octadec-2-enoyl-CoA [cytoplasm] => 1.125 R group 4 Coenzyme A homo sapiens [cytoplasm] + FAD [mitochondrion] | several | - | - | -
R group artificial flux | lignocericyl coenzyme A => 1.5 R group 5 Coenzyme A homo sapiens | cytoplasm | - | - | -
R total flux | R group 5 Coenzyme A homo sapiens => R total Coenzyme A | cytoplasm | - | - | -
R group artificial flux | FADH2 [mitochondrion] + trans-Hexadec-2-enoyl-CoA [cytoplasm] => R group 6 Coenzyme A homo sapiens [cytoplasm] + FAD [mitochondrion] | several | - | - | -
R total flux | R group 6 Coenzyme A homo sapiens => R total Coenzyme A | cytoplasm | - | - | -
R group to palmitate conversion | R total Coenzyme A <=> Palmitoyl-CoA (n-C16:0CoA) | mitochondrion | - | - | -
R group to palmitate conversion | R total 2 coenzyme A <=> Palmitoyl-CoA (n-C16:0CoA) | mitochondrion | - | - | -
R group to palmitate conversion | R total 3 Coenzyme A <=> Palmitoyl-CoA (n-C16:0CoA) | mitochondrion | - | - | -

Subsystem: R Group Synthesis